Purine metabolism in Lactobacillus delbrueckii subsp. bulgaricus ATCC 11842 = JCM 1002
Subsystem of 390333.13 (Tjmoutinho/Lactobacillus), a genome-scale metabolic model of Lactobacillus delbrueckii subsp. bulgaricus ATCC 11842 = JCM 1002. It holds 48 reactions and 34 genes.
The model file names no subsystems; reactions are grouped by the subsystem or pathway that their identifiers have in BiGG, VMH, KEGG or MetaCyc, so a group may be only a fragment of its pathway.

1. guanosine-3',5'-bis(diphosphate) 3'-diphosphohydrolase, EC 3.1.7.2
   H2O + Guanosine 3',5'-bis(diphosphate) => PPi + GDP  (cytosol)
   Genes: 390333_._13_._peg_._1858

2. ATP:AMP phosphotransferase, EC 2.7.4.3
   ATP + AMP + H+ <=> 2 ADP  (cytosol)
   Genes: 390333_._13_._peg_._374

3. 2'-Deoxyguanosine 5'-triphosphate:oxydized-thioredoxin 2'-oxidoreductase, EC 1.17.4.2
   GTP + trdrd => H2O + dGTP + trdox  (cytosol)
   Genes: 390333_._13_._peg_._1265

4. 5-phosphoribosylamine:diphosphate phospho-alpha-D-ribosyltransferase (glutamate-amidating), EC 2.4.2.14
   H2O + L-Glutamine + PRPP => PPi + L-Glutamate + H+ + 5-Phosphoribosylamine  (cytosol)
   Genes: 390333_._13_._peg_._1929

5. 5-Phospho-D-ribosylamine:glycine ligase (ADP-forming), EC 6.3.4.13
   ATP + Glycine + 5-Phosphoribosylamine => ADP + Phosphate + H+ + GAR  (cytosol)
   Genes: 390333_._13_._peg_._1933

6. 10-Formyltetrahydrofolate:5'-phosphoribosylglycinamide formyltransferase, EC 2.1.2.2
   10-Formyltetrahydrofolate + GAR <=> H+ + Tetrahydrofolate + N-Formyl-GAR  (cytosol)
   Genes: 390333_._13_._peg_._1931 or 390333_._13_._peg_._1931

7. 10-Formyltetrahydrofolate:5'-phosphoribosyl-5-amino-4-imidazolecarboxamide formyltransferase, EC 2.1.2.3
   10-Formyltetrahydrofolate + AICAR <=> Tetrahydrofolate + FAICAR  (cytosol)
   Genes: 390333_._13_._peg_._1932 and 390333_._13_._peg_._1932

8. IMP 1,2-hydrolase (decyclizing), EC 2.1.2.3, 3.5.4.10
   H2O + IMP <=> FAICAR  (cytosol)
   Genes: 390333_._13_._peg_._1932 and 390333_._13_._peg_._1932

9. 5'-Phosphoribosylformylglycinamide:L-glutamine amido-ligase (ADP-forming), EC 6.3.5.3
   H2O + ATP + L-Glutamine + N-Formyl-GAR => ADP + Phosphate + L-Glutamate + H+ + 5'-Phosphoribosylformylglycinamidine  (cytosol)
   Genes: 390333_._13_._peg_._1926 and 390333_._13_._peg_._1927 and 390333_._13_._peg_._1928

10. 2-(Formamido)-N1-(5-phosphoribosyl)acetamidine cyclo-ligase (ADP-forming), EC 6.3.3.1
   ATP + 5'-Phosphoribosylformylglycinamidine <=> ADP + Phosphate + H+ + AIR  (cytosol)
   Genes: 390333_._13_._peg_._1930 or 390333_._13_._peg_._1930

11. Adenosine 5'-monophosphate phosphohydrolase, EC 3.1.3.5
   H2O + AMP => Phosphate + Adenosine  (cytosol)
   Genes: 390333_._13_._peg_._1730

12. Adenosine ribohydrolase, EC 3.2.2.1, 3.2.2.7, 3.2.2.8
   H2O + Adenosine <=> D-Ribose + Adenine  (cytosol)
   Genes: 390333_._13_._peg_._892

13. Xanthosine ribohydrolase, EC 3.2.2.1, 3.2.2.8
   H2O + Xanthosine <=> D-Ribose + XAN  (cytosol)
   Genes: 390333_._13_._peg_._892

14. Inosine ribohydrolase, EC 3.2.2.1, 3.2.2.2, 3.2.2.8
   H2O + Inosine <=> D-Ribose + HYXN  (cytosol)
   Genes: 390333_._13_._peg_._892

15. Guanosine ribohydrolase, EC 3.2.2.1, 3.2.2.8
   H2O + Guanosine <=> D-Ribose + Guanine  (cytosol)
   Genes: 390333_._13_._peg_._892

16. GMP:diphosphate 5-phospho-alpha-D-ribosyltransferase, EC 2.4.2.22, 2.4.2.7, 2.4.2.8
   PRPP + Guanine => PPi + H+ + GMP  (cytosol)
   Genes: 390333_._13_._peg_._259

17. inosine-5'-phosphate:NADP+ oxidoreductase (aminating), EC 1.6.6.8, 1.7.1.7
   NADPH + 2 H+ + GMP => NADP + NH3 + IMP  (cytosol)
   Genes: 390333_._13_._peg_._492

18. IMP:L-aspartate ligase (GDP-forming), EC 6.3.4.4
   GTP + L-Aspartate + IMP => Phosphate + GDP + 2 H+ + Adenylosuccinate  (cytosol)
   Genes: 390333_._13_._peg_._493

19. N6-(1,2-dicarboxyethyl)AMP AMP-lyase (fumarate-forming), EC 4.3.2.2
   Adenylosuccinate <=> AMP + Fumarate  (cytosol)
   Genes: 390333_._13_._peg_._1924 or 390333_._13_._peg_._1924

20. 1-(5'-Phosphoribosyl)-5-amino-4-(N-succinocarboxamide)-imidazole AMP-lyase, EC 4.3.2.2
   SAICAR <=> H+ + Fumarate + AICAR  (cytosol)
   Genes: 390333_._13_._peg_._1924 or 390333_._13_._peg_._1924

21. Inosine 5'-monophosphate phosphohydrolase, EC 3.1.3.5, 3.1.3.99
   H2O + IMP => Phosphate + Inosine  (cytosol)
   Genes: 390333_._13_._peg_._1730

22. IMP:NAD+ oxidoreductase, EC 1.1.1.205
   H2O + NAD + IMP <=> NADH + H+ + XMP  (cytosol)
   Genes: 390333_._13_._peg_._487

23. Xanthosine 5'-phosphate phosphohydrolase, EC 3.1.3.5
   H2O + XMP => Phosphate + Xanthosine  (cytosol)
   Genes: 390333_._13_._peg_._1730

24. Guanosine 5'-monophosphate phosphohydrolase, EC 3.1.3.5
   H2O + GMP => Phosphate + Guanosine  (cytosol)
   Genes: 390333_._13_._peg_._1730

25. ATP:GMP phosphotransferase, EC 2.7.4.8
   ATP + H+ + GMP <=> ADP + GDP  (cytosol)
   Genes: 390333_._13_._peg_._1953 or 390333_._13_._peg_._1953

26. Guanine aminohydrolase, EC 3.5.4.3
   H2O + H+ + Guanine => NH3 + XAN  (cytosol)
   Genes: 390333_._13_._peg_._1567

27. XMP:pyrophosphate phosphoribosyltransferase, EC 2.4.2.22, 2.4.2.8
   PRPP + XAN => PPi + H+ + XMP  (cytosol)
   Genes: 390333_._13_._peg_._259 or 390333_._13_._peg_._488

28. IMP:diphosphate phospho-D-ribosyltransferase, EC 2.4.2.8
   PRPP + HYXN => PPi + H+ + IMP  (cytosol)
   Genes: 390333_._13_._peg_._259

29. Adenine aminohydrolase, EC 3.5.4.2
   H2O + H+ + Adenine => NH3 + HYXN  (cytosol)
   Genes: 390333_._13_._peg_._767

30. AMP:diphosphate phospho-D-ribosyltransferase, EC 2.4.2.7, 2.4.2.8
   PRPP + Adenine => PPi + AMP + H+  (cytosol)
   Genes: 390333_._13_._peg_._1599

31. ATP:adenosine 5'-phosphotransferase, EC 2.7.1.20, 2.7.1.74
   ATP + Adenosine <=> ADP + AMP + H+  (cytosol)
   Genes: 390333_._13_._peg_._728

32. Adenosine aminohydrolase, EC 3.5.4.4
   H2O + H+ + Adenosine => NH3 + Inosine  (cytosol)
   Genes: 390333_._13_._peg_._1567

33. 1-(5-Phosphoribosyl)-5-amino-4-carboxyimidazole:L-aspartate ligase (ADP-forming), EC 6.3.2.6
   ATP + L-Aspartate + 5'-Phosphoribosyl-4-carboxy-5-aminoimidazole => ADP + Phosphate + H+ + SAICAR  (cytosol)
   Genes: 390333_._13_._peg_._1925 or 390333_._13_._peg_._1930

34. ADPribose ribophosphohydrolase, EC 3.6.1.-, 3.6.1.13, 3.6.1.21
   H2O + ADPribose => AMP + 2 H+ + ribose-5-phosphate  (cytosol)
   Genes: 390333_._13_._peg_._49 or 390333_._13_._peg_._933

35. ATP:GTP 3'-diphosphotransferase, EC 2.7.6.5
   ATP + GTP <=> AMP + 2 H+ + Guanosine 5'-triphosphate,3'-diphosphate  (cytosol)
   Genes: 390333_._13_._peg_._1858 or (390333_._13_._peg_._1867 or 390333_._13_._peg_._213)

36. ATP diphosphate-lyase (cyclizing; 3',5'-cyclic-AMP-forming), EC 4.6.1.1
   ATP => PPi + H+ + cAMP  (cytosol)
   Genes: 390333_._13_._peg_._214 or 390333_._13_._peg_._214

37. 2',3'-Cyclic AMP 3'-nucleotidohydrolase, EC 3.1.4.16
   H2O + 2',3'-Cyclic AMP => H+ + 3'-AMP  (cytosol)
   Genes: 390333_._13_._peg_._900

38. 2',3'-Cyclic GMP 3'-nucleotidohydrolase, EC 3.1.4.16
   H2O + 2',3'-Cyclic GMP => H+ + Gp  (cytosol)
   Genes: 390333_._13_._peg_._900

39. 5-Hydroxyisourate amidohydrolase, EC 3.5.2.17
   H2O + 5-Hydroxyisourate => H+ + 5-Hydroxy-2-oxo-4-ureido-2,5-dihydro-1H-imidazole-5-carboxylate  (cytosol)
   Genes: 390333_._13_._peg_._1145

40. rxn04457
   5-Hydroxy-2-oxo-4-ureido-2,5-dihydro-1H-imidazole-5-carboxylate => CO2 + (R)-Allantoin  (cytosol)

41. 2'-Deoxyadenosine 5'-triphosphate:oxydized-thioredoxin 2'-oxidoreductase, EC 1.17.4.2
   ATP + trdrd => H2O + dATP + trdox  (cytosol)
   Genes: 390333_._13_._peg_._1265

42. 2'-Deoxyguanosine 5'-monophosphate phosphohydrolase, EC 3.1.3.5
   H2O + dGMP => Phosphate + Deoxyguanosine  (cytosol)
   Genes: 390333_._13_._peg_._1730

43. ATP:deoxyguanosine 5'-phosphotransferase, EC 2.7.1.113
   ATP + Deoxyguanosine <=> ADP + H+ + dGMP  (cytosol)
   Genes: ((390333_._13_._peg_._751 or 390333_._13_._peg_._752) and (390333_._13_._peg_._751 or 390333_._13_._peg_._752)) or (390333_._13_._peg_._751 or 390333_._13_._peg_._752)

44. ATP:(d)GMP phosphotransferase, EC 2.7.4.12, 2.7.4.8
   ATP + H+ + dGMP <=> ADP + dGDP  (cytosol)
   Genes: 390333_._13_._peg_._1953 or 390333_._13_._peg_._1953

45. ATP:deoxyadenosine 5'-phosphotransferase, EC 2.7.1.76
   ATP + Deoxyadenosine <=> ADP + H+ + dAMP  (cytosol)
   Genes: (390333_._13_._peg_._751 or 390333_._13_._peg_._752) and (390333_._13_._peg_._751 or 390333_._13_._peg_._752)

46. ATP:dAMP phosphotransferase, EC 2.7.4.11, 2.7.4.3
   ATP + H+ + dAMP <=> ADP + dADP  (cytosol)
   Genes: 390333_._13_._peg_._374

47. 2'-Deoxyadenosine 5'-monophosphate phosphohydrolase, EC 3.1.3.5
   H2O + dAMP => Phosphate + Deoxyadenosine  (cytosol)
   Genes: 390333_._13_._peg_._1730

48. Deoxyadenosine aminohydrolase, EC 3.5.4.4
   H2O + H+ + Deoxyadenosine => NH3 + Deoxyinosine  (cytosol)
   Genes: 390333_._13_._peg_._1567

Genes: 390333_._13_._peg_._259, 390333_._13_._peg_._1924, 390333_._13_._peg_._1858, 390333_._13_._peg_._492, 390333_._13_._peg_._374, 390333_._13_._peg_._767, 390333_._13_._peg_._1730, 390333_._13_._peg_._1265, 390333_._13_._peg_._751, 390333_._13_._peg_._752, 390333_._13_._peg_._892, 390333_._13_._peg_._1599, 390333_._13_._peg_._1929, 390333_._13_._peg_._493, 390333_._13_._peg_._1953, 390333_._13_._peg_._1925, 390333_._13_._peg_._1930, 390333_._13_._peg_._488, 390333_._13_._peg_._1932, 390333_._13_._peg_._49, 390333_._13_._peg_._933, 390333_._13_._peg_._1933, 390333_._13_._peg_._1867, 390333_._13_._peg_._213, 390333_._13_._peg_._214, 390333_._13_._peg_._900, 390333_._13_._peg_._487, 390333_._13_._peg_._1926, 390333_._13_._peg_._1927, 390333_._13_._peg_._1928, 390333_._13_._peg_._728, 390333_._13_._peg_._1145, 390333_._13_._peg_._1567, 390333_._13_._peg_._1931